Lipopolysaccharide biosynthesis in Prevotellaceae bacterium CIM:MAG 724 (metagenomic species pangenome msp_0535)
Subsystem of Gut microbiome atlas model msp_0535, a genome-scale metabolic model of Prevotellaceae bacterium CIM:MAG 724 (metagenomic species pangenome msp_0535). It holds 14 reactions.
The model file names no subsystems; reactions are grouped by the subsystem or pathway that their identifiers have in BiGG, VMH, KEGG or MetaCyc, so a group may be only a fragment of its pathway.

reaction | equation | compartment | EC | gene rule | PMID
rxn02331: 2-Dehydro-3-deoxy-D-octonate-8-phosphate | H2O + Phosphoenolpyruvate + D-Arabinose5-phosphate -> Phosphate + H+ + 3-Deoxy-D-manno-octulosonate8-phosphate | cytosol | 2.5.1.55, 4.1.2.16 | - | -
rxn02404: 3-Deoxy-D-manno-octulosonate-8-phosphate 8-phosphohydrolase | H2O + 3-Deoxy-D-manno-octulosonate8-phosphate -> Phosphate + H+ + KDO | cytosol | 3.1.3.45 | - | -
rxn02405: CTP:3-deoxy-D-manno-octulosonate cytidylyltransferase | CTP + KDO -> PPi + CMP-KDO | cytosol | 2.7.7.38 | - | -
rxn03182: 3-deoxy-D-manno-octulosonic acid transferase | CMP-KDO + Lipid IV(A) <-> CMP + KDO-lipid IV(A) | cytosol | 2.-.-.- | - | -
rxn03439: 3-deoxy-D-manno-octulosonic acid transferase | CMP-KDO + KDO-lipid IV(A) <-> CMP + kdo2-lipid iva | cytosol | 2.-.-.- | - | -
rxn06865: Endotoxin Synthesis (lauroyl transferase) | kdo2-lipid iva + Dodecanoyl-ACP -> Lauroyl-KDO2-lipid IV(A) + ACP | cytosol | 2.3.1.- | - | -
rxn03916: D-glycero-D-manno-hepose 1-phosphate adenyltransferase | ATP + D-Glycero-D-manno-heptose1-phosphate <-> PPi + ADP-D-glycero-D-manno-heptose | cytosol | 2.7.-.-, 2.7.7.- | - | -
rxn03918: D-glycero-D-manno-heptose 7-phosphate kinase | ATP + D-Glycero-D-manno-heptose7-phosphate -> ADP + D-Glycero-D-manno-heptose1-7-bisphosphate | cytosol | 2.7.-.-, 2.7.1.- | - | -
rxn06729: (R)-3-Hydroxytetradecanoly-[acyl-carrier-protein]:UDP-N-acetyl- | UDP-N-acetylglucosamine + HMA -> UDP-3-O-(beta-hydroxymyristoyl)-N-acetylglucosamine + ACP | cytosol | 2.3.1.129 | - | -
rxn03146: UDP-3-O-acetylglucosamine deacetylase | H2O + UDP-3-O-(beta-hydroxymyristoyl)-N-acetylglucosamine -> Acetate + UDP-3-O-(beta-hydroxymyristoyl)-D-glucosamine | cytosol | 3.5.1.- | - | -
rxn06723: UDP-3-O-(3-hydroxymyristoyl)glucosamine acyltransferase | UDP-3-O-(beta-hydroxymyristoyl)-D-glucosamine + HMA -> H+ + UDP-2,3-bis(3-hydroxytetradecanoyl)glucosamine + ACP | cytosol | 2.3.1.- | - | -
rxn03130: UDP-2,3-bis(3-hydroxytetradecanoyl)glucosamine diphosphatase | H2O + UDP-2,3-bis(3-hydroxytetradecanoyl)glucosamine -> UMP + Lipid X | cytosol | 3.6.1.- | - | -
rxn03159: UDP-2,3-bis(3-hydroxytetradecanoyl)-beta-D-glucosamine:2,3-bis-(3- | UDP-2,3-bis(3-hydroxytetradecanoyl)glucosamine + Lipid X <-> UDP + Lipid A disaccharide | cytosol | 2.4.1.182 | - | -
rxn03181: ATP:2,3,2',3'-tetrakis(3-hydroxytetradecanoyl)-D-glucosaminyl-beta- | ATP + Lipid A disaccharide -> ADP + Lipid IV(A) | cytosol | 2.7.1.130 | - | -